Nucleotide salvage pathway in Moraxella catarrhalis 103P14B1
Subsystem of AGORA2 Moraxella catarrhalis 103P14B1, a genome-scale metabolic model of Moraxella catarrhalis 103P14B1, version 2.01. It holds 4 reactions and 5 genes.
Reactions are grouped by the subsystem they have in other AGORA2 strains.

1. Adenine Phosphoribosyltransferase, EC 2.4.2.7, 2.4.2.8
   Adenine + 5-Phospho-alpha-D-ribose 1-diphosphate -> AMP + Diphosphate  (cytoplasm)
   Genes: WP_003660614.1 or E9K_RS00135
   Rhea 16612; KEGG R00190; MetaNetX MNXR95482

2. Guanine Phosphoribosyltransferase, EC 2.4.2.22, 2.4.2.7, 2.4.2.8
   Guanine + 5-Phospho-alpha-D-ribose 1-diphosphate -> GMP + Diphosphate  (cytoplasm)
   Genes: E9K_RS00805
   Rhea 25427; KEGG R01229; MetaNetX MNXR100409

3. Hypoxanthine Phosphoribosyltransferase (Hypoxanthine), EC 2.4.2.8
   Hypoxanthine + 5-Phospho-alpha-D-ribose 1-diphosphate -> IMP + Diphosphate  (cytoplasm)
   Genes: E9K_RS00805
   Rhea 17976; KEGG R01132; MetaNetX MNXR100752

4. uracil phosphoribosyltransferase, EC 2.4.2.9
   5-Phospho-alpha-D-ribose 1-diphosphate + uracil -> Diphosphate + UMP  (cytoplasm)
   Genes: unknown gene and (E9K_RS04080 or upp [WP_003657385.1])
   KEGG R00966; MetaNetX MNXR105142